One subsystem of Rectum.out.p_ctg.gfa.seq.fa.len.circular.fa.121 (ParkinsonLab/ChickenGIT_modeling), a genome-scale metabolic model of an organism or community that the file does not name: 8 reactions and 6 genes.

1. hydrogen-carbonate:L-glutamine amido-ligase (ADP-forming, carbamate-phosphorylating), EC 6.3.5.5, 2.7.2.9
   H2O + 2 ATP + L-Glutamine + H2CO3 => Phosphate + 2 H+ + 2 ADP + Carbamoylphosphate + L-Glutamate  (cytosol)
   Genes: Rectum_out_p_ctg_gfa_seq_fa_len_circular_715629_712453 and Rectum_out_p_ctg_gfa_seq_fa_len_circular_716867_715797

2. Carbamoyl-phosphate:L-aspartate carbamoyltransferase, EC 2.1.3.2
   Carbamoylphosphate + L-Aspartate <=> Phosphate + H+ + N-Carbamoyl-L-aspartate  (cytosol)
   Genes: Rectum_out_p_ctg_gfa_seq_fa_len_circular_1043932_1043051

3. (S)-Dihydroorotate amidohydrolase, EC 3.5.2.3
   H2O + S-Dihydroorotate <=> H+ + N-Carbamoyl-L-aspartate  (cytosol)
   Genes: Rectum_out_p_ctg_gfa_seq_fa_len_circular_1042447_1041188

4. (S)-dihydroorotate:NAD+ oxidoreductase, EC 1.3.1.14
   NAD + S-Dihydroorotate => H+ + NADH + Orotate  (cytosol)
   Genes: Rectum_out_p_ctg_gfa_seq_fa_len_circular_1037780_1036875

5. Orotidine-5'-phosphate:diphosphate phospho-alpha-D-ribosyl-transferase, EC 2.4.2.10
   PRPP + Orotate => PPi + H+ + Orotidylic acid  (cytosol)

6. orotidine-5'-phosphate carboxy-lyase (UMP-forming), EC 4.1.1.23
   H+ + Orotidylic acid => CO2 + UMP  (cytosol)
   Genes: Rectum_out_p_ctg_gfa_seq_fa_len_circular_1040640_1039732

7. rxn07456, EC 6.3.5.5, 2.7.2.9
   2 ATP + NH3 + H2CO3 => Phosphate + 2 H+ + 2 ADP + Carbamoylphosphate  (cytosol)
   Genes: Rectum_out_p_ctg_gfa_seq_fa_len_circular_715629_712453 and Rectum_out_p_ctg_gfa_seq_fa_len_circular_716867_715797

8. 5-fluorouridine monophosphate:diphosphate phospho-alpha-D-ribosyl-transferase, EC 2.4.2.10
   PRPP + 5-FU => PPi + 5-Fluorouridine monophosphate  (cytosol)

Genes: Rectum_out_p_ctg_gfa_seq_fa_len_circular_715629_712453, Rectum_out_p_ctg_gfa_seq_fa_len_circular_716867_715797, Rectum_out_p_ctg_gfa_seq_fa_len_circular_1040640_1039732, Rectum_out_p_ctg_gfa_seq_fa_len_circular_1043932_1043051, Rectum_out_p_ctg_gfa_seq_fa_len_circular_1037780_1036875, Rectum_out_p_ctg_gfa_seq_fa_len_circular_1042447_1041188

Subsystem: UMP biosynthesis III